One subsystem of Model Exported from COBRA Toolbox (hongzhonglu/yeast_GEM_multi_omics_analysis), a genome-scale metabolic model of Saccharomyces cerevisiae S288C: 20 reactions and 10 genes.

reaction | equation | compartment | EC | gene rule | PMID
2-aceto-2-hydroxybutanoate synthase | 2-oxobutanoate + H+ + pyruvate => (S)-2-acetyl-2-hydroxybutanoate + carbon dioxide | cytoplasm | - | (ILV6 [YCL009C] and ILV2 [YMR108W]) or ILV2 [YMR108W] | -
ketol-acid reductoisomerase (2-aceto-2-hydroxybutanoate) | (S)-2-acetyl-2-hydroxybutanoate + H+ + NADPH => (2R,3R)-2,3-dihydroxy-3-methylpentanoate + NADP(+) | cytoplasm | - | ILV5 [YLR355C] | -
dihydroxy-acid dehydratase (2,3-dihydroxy-3-methylpentanoate) | (2R,3R)-2,3-dihydroxy-3-methylpentanoate => (S)-3-methyl-2-oxopentanoate + H2O | cytoplasm | - | ILV3 [YJR016C] | -
isoleucine transaminase | 2-oxoglutarate + L-isoleucine <=> (S)-3-methyl-2-oxopentanoate + L-glutamate | cytoplasm | - | BAT1 [YHR208W] | -
leucine transaminase | 2-oxoglutarate + L-leucine <=> 4-methyl-2-oxopentanoate + L-glutamate | cytoplasm | - | BAT1 [YHR208W] | -
valine transaminase, mitochondiral | 2-oxoglutarate + L-valine <=> 3-methyl-2-oxobutanoate + L-glutamate | cytoplasm | - | BAT1 [YHR208W] | -
2-isopropylmalate synthase | 3-methyl-2-oxobutanoate + acetyl-CoA + H2O => 2-isopropylmalate + coenzyme A + H+ | cytoplasm | - | LEU4 [YNL104C] | -
2-oxo-4-methyl-3-carboxypentanoate decarboxylation | (2S)-2-isopropyl-3-oxosuccinate + H+ => 4-methyl-2-oxopentanoate + carbon dioxide | cytoplasm | - | - | -
3-isopropylmalate dehydratase | (2R,3S)-3-isopropylmalate <=> 2-isopropylmaleic acid + H2O | cytoplasm | - | LEU1 [YGL009C] | -
2-isopropylmalate hydratase | 2-isopropylmaleic acid + H2O <=> 2-isopropylmalate | cytoplasm | - | LEU1 [YGL009C] | -
3-isopropylmalate dehydrogenase | (2R,3S)-3-isopropylmalate + NAD => (2S)-2-isopropyl-3-oxosuccinate + H+ + NADH | cytoplasm | - | LEU2 [YCL018W] | -
2-oxo-4-methyl-3-carboxypentanoate decarboxylation | (2S)-2-isopropyl-3-oxosuccinate + H+ => 4-methyl-2-oxopentanoate + carbon dioxide | cytoplasm | - | - | -
leucine transaminase | 2-oxoglutarate + L-leucine <=> 4-methyl-2-oxopentanoate + L-glutamate | cytoplasm | - | BAT2 [YJR148W] | -
isoleucine transaminase | 2-oxoglutarate + L-isoleucine <=> (S)-3-methyl-2-oxopentanoate + L-glutamate | cytoplasm | - | BAT2 [YJR148W] | -
valine transaminase | 2-oxoglutarate + L-valine <=> 3-methyl-2-oxobutanoate + L-glutamate | cytoplasm | - | BAT2 [YJR148W] | -
2-isopropylmalate synthase | 3-methyl-2-oxobutanoate + acetyl-CoA + H2O => 2-isopropylmalate + coenzyme A + H+ | cytoplasm | - | LEU4 [YNL104C] or LEU9 [YOR108W] | -
acetolactate synthase | H+ + 2 pyruvate => 2-acetyllactic acid + carbon dioxide | cytoplasm | - | (ILV6 [YCL009C] and ILV2 [YMR108W]) or ILV2 [YMR108W] | -
acetohydroxy acid isomeroreductase | 2-acetyllactic acid + H+ + NADPH => (R)-2,3-dihydroxy-3-methylbutanoate + NADP(+) | cytoplasm | - | ILV5 [YLR355C] | -
dihydroxy-acid dehydratase (2,3-dihydroxy-3-methylbutanoate) | (R)-2,3-dihydroxy-3-methylbutanoate => 3-methyl-2-oxobutanoate + H2O | cytoplasm | - | ILV3 [YJR016C] | -
(2R,3S)-3-methylmalate:NAD+ oxidoreductase | NAD + (2R,3S)-3-methylmalate => 2-oxobutanoate + carbon dioxide + NADH | cytoplasm | - | - | -

Subsystem: Valine, leucine and isoleucine metabolism